Path2Models BMID000000141192: Reactions with no subsystem
Organism: Lactobacillus casei (strain Zhang)
14 reactions and 21 genes.

1. succinate:acceptor oxidoreductase (MNXR56677_i), EC 1.3.99.1
   AH2 + fumarate(2-) <=> succinate(2-) + an oxidized electron acceptor  (intracellular)
   Genes: LCAZH_0375

2. citrate oxaloacetate-lyase (forming acetate from the pro-S carboxymethyl group of citrate) (MNXR1171_i), EC 4.1.3.6
   citrate <=> acetate + oxaloacetate  (intracellular)
   Genes: LCAZH_1853 or LCAZH_1854 or LCAZH_1855

3. O3-acetyl-L-serine:thiosulfate 2-amino-2-carboxyethyltransferase (reducing, L-cysteine-forming) (MNXR15807_i), EC 2.5.1.47, 2.5.1.49, 4.2.99.8
   H(+) + thioredoxin + trioxidosulfanidosulfate(1-) + O-acetyl-L-serine zwitterion <=> thioredoxin disulfide + acetate + L-cysteine zwitterion + HSO(3)(-)  (intracellular)
   Genes: LCAZH_0511

4. Cystathionine L-homocysteine-lyase (deaminating) (MNXR14767_i), EC 4.4.1.8
   H2O + cystathionine <=> homocysteine zwitterion + NH4(+) + pyruvate  (intracellular)
   Genes: LCAZH_0330 or LCAZH_0514 or LCAZH_0837

5. 2-Acetolactate pyruvate-lyase (carboxylating) (MNXR56370_i), EC 2.2.1.6
   pyruvate + 2-Hydroxyethyl-ThPP <=> H(+) + 2-acetyllactate + Thiamine diphosphate  (intracellular)
   Genes: LCAZH_1837

6. pyruvate:NAD+ 2-oxidoreductase (CoA-acetylating) (MNXR4132_i), EC 1.2.1.-, 1.2.1.51, 1.2.4.1, 1.8.1.4, 2.3.1.12
   CoA + pyruvate + NAD(+) <=> NADH(2-) + CO(2) + acetyl-CoA(4-)  (intracellular)
   Genes: LCAZH_1299 or LCAZH_1300 or LCAZH_1301 or LCAZH_1302 or LCAZH_1396 or LCAZH_1434

7. Acetyl-CoA:carbon-dioxide ligase (ADP-forming) (MNXR48676_i), EC 6.4.1.2
   acetyl-CoA(4-) + Carboxybiotin-carboxyl-carrier protein <=> malonyl-CoA(5-) + Holo-[carboxylase]  (intracellular)
   Genes: LCAZH_2068 or LCAZH_2069 or LCAZH_2070 or LCAZH_2072

8. biotin-carboxyl-carrier-protein:carbon-dioxide ligase (ADP-forming) (MNXR48675_i), EC 6.3.4.14
   ATP + bicarbonate + Holo-[carboxylase] <=> Carboxybiotin-carboxyl-carrier protein + ADP + phosphate  (intracellular)
   Genes: LCAZH_2070 or LCAZH_2068 or LCAZH_2069 or LCAZH_2072

9. 3-methyl-2-oxobutanoate:[dihydrolipoyllysine-residue (2-methylpropanoyl)transferase] lipoyllysine 2-oxidoreductase (decarboxylating, acceptor-2-methylpropanoylating) (MNXR48459_i), EC 1.2.4.4
   H(+) + 3-methyl-2-oxobutanoate + Enzyme N6-(lipoyl)lysine <=> CO(2) + [Dihydrolipoyllysine-residue (2-methylpropanoyl)transferase] S-(2-methylpropanoyl)dihydrolipoyllysine  (intracellular)
   Genes: LCAZH_1432 or LCAZH_1433

10. (S)-3-Methyl-2-oxopentanoate:[dihydrolipoyllysine-residue (2-methylpropanoyl)transferase] lipoyllysine 2-oxidoreductase (decarboxylating, acceptor-2-methylpropanoylating) (MNXR48658_i), EC 1.2.4.4
   H(+) + (S)-3-methyl-2-oxovalerate + Enzyme N6-(lipoyl)lysine <=> CO(2) + [Dihydrolipoyllysine-residue (2-methylpropanoyl)transferase] S-(2-methylbutanoyl)dihydrolipoyllysine  (intracellular)
   Genes: LCAZH_1432 or LCAZH_1433

11. 4-methyl-2-oxopentanoate:[dihydrolipoyllysine-residue (2-methylpropanoyl)transferase] lipoyllysine 2-oxidoreductase (decarboxylating, acceptor-2-methylpropanoylating) (MNXR48460_i), EC 1.2.4.4
   H(+) + 4-methyl-2-oxopentanoate + Enzyme N6-(lipoyl)lysine <=> CO(2) + [Dihydrolipoyllysine-residue (2-methylpropanoyl)transferase] S-(3-methylbutanoyl)dihydrolipoyllysine  (intracellular)
   Genes: LCAZH_1432 or LCAZH_1433

12. 2-Oxoglutarate dehydrogenase complex (MNXR595_i), EC 1.2.1.52, 1.2.4.2, 1.8.1.4, 2.3.1.61
   CoA + 2-oxoglutarate + NAD(+) <=> NADH(2-) + CO(2) + succinyl-CoA(5-)  (intracellular)
   Genes: LCAZH_1302 or LCAZH_1434

13. 2-oxoglutarate:[dihydrolipoyllysine-residue succinyltransferase]-lipoyllysine 2-oxidoreductase (decarboxylating, acceptor-succinylating) (MNXR48458_i), EC 1.2.4.2
   2 H(+) + 2-oxoglutarate + Enzyme N6-(lipoyl)lysine <=> CO(2) + [Dihydrolipoyllysine-residue succinyltransferase] S-succinyldihydrolipoyllysine  (intracellular)
   Genes: LCAZH_1302 or LCAZH_1434

14. BIOMASS_REACTION
   glycine + L-tyrosine zwitterion + L-aspartate(1-) + L-lysinium(1+) + L-threonine zwitterion + L-isoleucine zwitterion + L-leucine zwitterion + L-valine zwitterion + L-argininium(1+) + L-asparagine zwitterion + glutamate(1-) + L-glutamine zwitterion + L-proline + L-histidine zwitterion + L-alanine zwitterion + L-serine + L-cysteine zwitterion + L-methionine zwitterion + L-phenylalanine + L-tryptophan zwitterion + AMP + GMP(3-) + CMP + UMP(2-) + dAMP + dGMP(2-) + dCMP(2-) + dTMP + glycogen + ATP => ADP + phosphate + biomass  (biomass)

Genes: LCAZH_0375, LCAZH_1853, LCAZH_1854, LCAZH_1855, LCAZH_2070, LCAZH_2068, LCAZH_2069, LCAZH_2072, LCAZH_0511, LCAZH_1837, LCAZH_0330, LCAZH_0514, LCAZH_0837, LCAZH_1432, LCAZH_1433, LCAZH_1299, LCAZH_1300, LCAZH_1301, LCAZH_1302, LCAZH_1396, LCAZH_1434